Path2Models BMID000000141029: Caprolactam degradation
Organism: Burkholderia pseudomallei (strain 1710b)
6 reactions and 12 genes.
The model assigns no subsystems; reactions are grouped by the KEGG pathway of their KEGG reaction, so a group may be only a fragment of its pathway. Arrows are two-way because the pipeline did not curate directions.

reaction | equation | compartment | EC | gene rule | PMID
(3S)-3-hydroxyacyl-CoA hydro-lyase | H2O + 2,3-didehydroadipoyl-CoA ⇌ 3-hydroxyadipyl-CoA | intracellular | 4.2.1.17 | BURPS1710b_0603 or BURPS1710b_3563 or BURPS1710b_0287 | -
(S)-3-hydroxyacyl-CoA:NAD+ oxidoreductase | H(+) + NADH(2-) + 3-oxoadipyl-CoA(5-) ⇌ 3-hydroxyadipyl-CoA + NAD(+) | intracellular | 1.1.1.157, 1.1.1.35 | BURPS1710b_A2130 or BURPS1710b_0287 or MetaCyc_GBYB_858_MONOMER or MetaCyc_GBYB_1079_MONOMER or MetaCyc_GBYB_1576_MONOMER | -
R06944 | diphosphate(3-) + AMP + cis-3,4-dehydroadipyl-CoA ⇌ CoA + adipate(2-) + ATP | intracellular | 6.2.1.- | BURPS1710b_A1852 | -
6-oxohexanoate:NADP oxidoreductase | H2O + NADP(+) + 6-oxohexanoate ⇌ 2 H(+) + adipate(2-) + NADPH | intracellular | 1.2.1.4, 1.2.1.63 | BURPS1710b_A1541 or BURPS1710b_A1883 | -
epsilon-Caprolactone lactonohydrolase | H2O + hexano-6-lactone ⇌ H(+) + 6-hydroxyhexanoate | intracellular | 3.1.1.-, 3.1.1.17 | BURPS1710b_A1542 | -
N-cyclohexylformamide hydro-lyase | H2O + cyclohexyl isocyanide(1+) ⇌ H(+) + N-cyclohexylformamide | intracellular | 4.2.1.103 | MetaCyc_GBYB_4752_MONOMER | -

Genes: BURPS1710b_0603, BURPS1710b_3563, BURPS1710b_0287, BURPS1710b_A2130, MetaCyc_GBYB_858_MONOMER, MetaCyc_GBYB_1079_MONOMER, MetaCyc_GBYB_1576_MONOMER, BURPS1710b_A1852, BURPS1710b_A1541, BURPS1710b_A1883, BURPS1710b_A1542, MetaCyc_GBYB_4752_MONOMER